# Cardiolipin Biosynthesis CL(16:0/21:0/22:0/24:0) (SMP0282088)

Organism: Mus musculus
Category: Metabolite Pathway / Metabolic

## Summary
Cardiolipin (CL) is an important component of the inner mitochondrial membrane where it constitutes about 20% of the total lipid composition. It is essential for the optimal function of numerous enzymes that are involved in mitochondrial energy metabolism (Wikipedia). Cardiolipin biosynthesis occurs mainly in the mitochondria, but there also exists an alternative synthesis route for CDP-diacylglycerol that takes place in the endoplasmic reticulum. This second route may supplement this pathway. All membrane-localized enzymes are coloured dark green in the image. First, dihydroxyacetone phosphate (or glycerone phosphate) from glycolysis is used by the cytosolic enzyme glycerol-3-phosphate dehydrogenase [NAD(+)] to synthesize sn-glycerol 3-phosphate. Second, the mitochondrial outer membrane enzyme glycerol-3-phosphate acyltransferase esterifies an acyl-group to the sn-1 position of sn-glycerol 3-phosphate to form 1-acyl-sn-glycerol 3-phosphate (lysophosphatidic acid or LPA). Third, the enzyme 1-acyl-sn-glycerol-3-phosphate acyltransferase converts LPA into phosphatidic acid (PA or 1,2-diacyl-sn-glycerol 3-phosphate) by esterifying an acyl-group to the sn-2 position of the glycerol backbone. PA is then transferred to the inner mitochondrial membrane to continue cardiolipin synthesis. Fourth, magnesium-dependent phosphatidate cytidylyltransferase catalyzes the conversion of PA into CDP-diacylglycerol. Fifth, CDP-diacylglycerol--glycerol-3-phosphate 3-phosphatidyltransferase synthesizes phosphatidylglycerophosphate (PGP). Sixth, phosphatidylglycerophosphatase and protein-tyrosine phosphatase dephosphorylates PGP to form phosphatidylglycerol (PG). Last, cardiolipin synthase catalyzes the synthesis of cardiolipin by transferring a phosphatidyl group from a second CDP-diacylglycerol to PG. It requires a divalent metal cation cofactor.

## Reactions among these elements
1. Dihydroxyacetone phosphate + NADH => Glycerol 3-phosphate + NAD; catalyst: Glycerol-3-phosphate dehydrogenase [NAD(+)], cytoplasmic (Gpd1)

## Proteins
Glycerol-3-phosphate dehydrogenase [NAD(+)], cytoplasmic (Gpd1, P13707); Glycerol-3-phosphate dehydrogenase [NAD(+)], cytoplasmic (Gpd1, Q5DTS5); 1-Acyl-sn-glycerol-3-phosphate acyltransferase epsilon (Agpat5, Q9D1E8); 1-acyl-sn-glycerol-3-phosphate acyltransferase epsilon (Agpat5, Q8CGN6); Phosphatidate cytidylyltransferase 2 (Cds2, Q99L43); Phosphatidate cytidylyltransferase 2 (Cds2, Q6NSU1); CDP-diacylglycerol--glycerol-3-phosphate 3-phosphatidyltransferase, mitochondrial (Pgs1, Q8BHF7); CDP-diacylglycerol--glycerol-3-phosphate 3-phosphatidyltransferase, mitochondrial (Pgs1, Q8R4R7); Phosphatidylglycerophosphatase and protein-tyrosine phosphatase 1 (Ptpmt1, Q66GT5); Phosphatidylglycerophosphatase and protein-tyrosine phosphatase 1 (Ptpmt1, Q9D622); Glycerol-3-phosphate acyltransferase; Cardiolipin synthase

## Genes in the diagram
Gpam, Crls1

## Metabolites
CDP-DG(22:0/24:0); Coenzyme A; Cytidine monophosphate; Cytidine triphosphate; Dihydroxyacetone phosphate; Glycerol 3-phosphate; Heneicosanoyl-CoA; Hydrogen Ion; LysoPA(16:0/0:0); NAD; NADH; PG(16:0/16:0); Phosphate; Pyrophosphate; Water

## References
PMID 3027100, PMID 3755721, PMID 3015943, PMID 1721057, PMID 16682971, PMID 16141072